AGORA2 Lactobacillus fermentum IFO 3956: Fatty acid oxidation
Organism: Lactobacillus fermentum IFO 3956
8 reactions and 4 genes.
Reactions are grouped by the subsystem they have in other AGORA2 strains.

- Acetyl-CoA + Butanoyl-CoA <=> 3-Oxohexanoyl-CoA + CoA in the cytoplasm. acetyl-CoA C-acyltransferase (butanoyl-CoA) (r) (EC 2.3.1.16), encoded by 334390.12.peg.1150 or 334390.12.peg.1150. MetaNetX MNXR343.
- Acetyl-CoA + Hexanoyl-CoA (n-C6:0CoA) <=> 3-Oxooctanoyl-CoA + CoA in the cytoplasm. acetyl-CoA C-acyltransferase (hexanoyl-CoA) (r) (EC 2.3.1.16), encoded by 334390.12.peg.1150. MetaNetX MNXR344.
- Acetyl-CoA + Octanoyl-CoA (n-C8:0CoA) <=> 3-Oxodecanoyl-CoA + CoA in the cytoplasm. acetyl-CoA C-acyltransferase (octanoyl-CoA) (r) (EC 2.3.1.16), encoded by 334390.12.peg.1150. MetaNetX MNXR345.
- Acetyl-CoA + Decanoyl-CoA (n-C10:0CoA) <=> 3-Oxododecanoyl-CoA + CoA in the cytoplasm. acetyl-CoA C-acyltransferase (decanoyl-CoA) (r) (EC 2.3.1.16), encoded by 334390.12.peg.1150. MetaNetX MNXR346.
- Acetyl-CoA + Dodecanoyl-CoA (n-C12:0CoA) <=> 3-Oxotetradecanoyl-CoA + CoA in the cytoplasm. acetyl-CoA C-acyltransferase (dodecanoyl-CoA) (r) (EC 2.3.1.16), encoded by 334390.12.peg.1150. MetaNetX MNXR347.
- Acetyl-CoA + Tetradecanoyl-CoA (n-C14:0CoA) <=> 3-oxopalmitoyl-CoA(4-) + CoA in the cytoplasm. acetyl-CoA C-acyltransferase (tetradecanoyl-CoA) (r) (EC 2.3.1.16), encoded by 334390.12.peg.1150. MetaNetX MNXR348.
- acyl carrier protein + Acetyl-CoA <=> Acetyl-ACP + CoA in the cytoplasm. Acetyl Coenzyme A Acp Transacylase (EC 2.3.1.38), encoded by 334390.12.peg.358 and 334390.12.peg.362. MetaNetX MNXR35617.
- acyl carrier protein + Malonyl-CoA <=> CoA + Malonyl-[acyl-carrier protein] in the cytoplasm. Malonyl Coenzyme A-Acp Transacylase (EC 2.3.1.85), encoded by 334390.12.peg.360. MetaNetX MNXR35619.

Genes: 334390.12.peg.1150, 334390.12.peg.358, 334390.12.peg.362, 334390.12.peg.360